# ABC transporters - Janthinobacterium sp. LM6
KEGG pathway jal02010
Organism: Janthinobacterium sp. LM6 (Prokaryotes > Bacteria > Betaproteobacteria > Janthinobacterium)
The steps and any description are KEGG's general ones. This genome's genes are matched to them by orthology.
Class: Environmental Information Processing > Membrane transport

The ATP-binding cassette (ABC) transporters form one of the largest known protein families, and are widespread in bacteria, archaea, and eukaryotes. They couple ATP hydrolysis to active transport of a wide variety of substrates such as ions, sugars, lipids, sterols, peptides, proteins, and drugs. The structure of a prokaryotic ABC transporter usually consists of three components; typically two integral membrane proteins each having six transmembrane segments, two peripheral proteins that bind and hydrolyze ATP, and a periplasmic (or lipoprotein) substrate-binding protein. Many of the genes for the three components form operons as in fact observed in many bacterial and archaeal genomes. On the other hand, in a typical eukaryotic ABC transporter, the membrane spanning protein and the ATP-binding protein are fused, forming a multi-domain protein with the membrane-spanning domain (MSD) and the nucleotide-binding domain (NBD).

[Interactions and regulation (reference wiring, genes placed by orthology)]
* Sulfate/Thiosulfate is linked to the complex of BZG29_23325 [cysA] + BZG29_23330 [cysW] + BZG29_23335 [cysU] + BZG29_12580 [cysP] (relation type not given).
* Orthophosphate is linked to the complex of BZG29_10750 [pstB] + BZG29_10745 [pstA] + BZG29_10740 [pstC] + BZG29_10735 [pstS] (relation type not given).
* Orthophosphoric monoester is linked to the complex of BZG29_15635 [phnC] + BZG29_15640 [phnE]/BZG29_15645 [phnE] + BZG29_15630 [phnD] (relation type not given).
* Taurine is linked to the complex of BZG29_10130 [tauB] + BZG29_10135 [tauC] + BZG29_10125 [tauA] (relation type not given).
* Alkanesulfonate is linked to the complex of ssuB/BZG29_16470 [ssuB]/BZG29_26465 [ssuB] + BZG29_16480 [ssuC] group (BZG29_16480 [ssuC], BZG29_16485 [ssuC], BZG29_11615 [ssuC], BZG29_26460 [ssuC]) + BZG29_16460 [ssuA] group (BZG29_16460 [ssuA], BZG29_16490 [ssuA], BZG29_11605 [ssuA], BZG29_26470 [ssuA]) (relation type not given).
* L-Glutamate/L-Aspartate is linked to the complex of artP + BZG29_27340 [gltJ] + BZG29_27335 [gltK] + BZG29_27345 [gltI] (relation type not given).
* Sodium cation is linked to the complex of BZG29_04905 [natA] + BZG29_04900 [natB] (relation type not given).
* Fe3+ is linked to the complex of BZG29_24760 [afuC]/BZG29_21695 [afuC] + BZG29_24765 [afuB]/BZG29_21700 [afuB] + BZG29_24770 [afuA]/BZG29_21705 [afuA] (relation type not given).
* Molybdate is linked to the complex of BZG29_01205 [modC] + BZG29_01210 [modB] + BZG29_01215 [modA] (relation type not given).
* Lipoprotein is linked to the complex of BZG29_17565 [lolD] + BZG29_17570 [lolC_E_F]/BZG29_17575 [lolC_E_F] (relation type not given).
* Putrescine is linked to the complex of BZG29_26395 [potI] + BZG29_26405 [potG] + BZG29_10720 [potF] + BZG29_26400 [potH] (relation type not given).
* Lipopolysaccharide is linked to the complex of BZG29_03630 [lptB] + BZG29_08420 [lptG] + BZG29_08415 [lptF] (relation type not given).
* Maltose/Maltodextrin is linked to the complex of BZG29_07940 [malK] group (BZG29_07940 [malK], BZG29_10185 [malK], BZG29_11415 [malK], BZG29_07255 [malK], BZG29_12400 [msmX], BZG29_18200 [msmX]) + malG + BZG29_11405 [malF] + BZG29_11410 [malE] (relation type not given).
* Betaine/Choline/L-Proline is linked to the complex of BZG29_06405 [proV] + BZG29_06410 [proW] + BZG29_06415 [proX] (relation type not given).
* Betaine/Choline/L-Proline is linked to BZG29_25845 [opuC] (relation type not given).
* Galactose oligosaccharide/Cyclomaltodextrin/Maltodextrin is linked to BZG29_07940 [malK] group (relation type not given).
* L-Valine/L-Leucine/L-Isoleucine is linked to the complex of livF group (livF, BZG29_01495 [livF], BZG29_01830 [livF], BZG29_23385 [livF], BZG29_25650 [livF], BZG29_17640 [livF]) + livG group (livG, BZG29_17645 [livG], BZG29_01490 [livG], BZG29_01850 [livG], BZG29_23390 [livG], BZG29_11820 [livG]) + BZG29_17645 [livG] group (BZG29_17645 [livG], BZG29_01510 [livM], BZG29_01840 [livM], BZG29_23395 [livM], BZG29_25660 [livM], BZG29_11825 [livM]) + BZG29_01505 [livH] group (BZG29_01505 [livH], BZG29_01845 [livH], BZG29_23400 [livH], BZG29_25665 [livH], BZG29_17650 [livH], BZG29_11830 [livH]) + BZG29_01500 [livK] group (BZG29_01500 [livK], BZG29_01835 [livK], BZG29_12330 [livK], BZG29_25670 [livK], BZG29_23595 [livK], BZG29_17655 [livK], BZG29_11835 [livK]) (relation type not given).
* Melibiose/Raffinose/Isomaltotriose is linked to BZG29_12400 [msmX]/BZG29_18200 [msmX] (relation type not given).
* Mannitol/D-Sorbitol is linked to the complex of BZG29_07940 [malK] group + BZG29_10180 [smoG] + BZG29_10175 [smoF] + BZG29_10170 [smoE] (relation type not given).
* D-Methionine is linked to the complex of BZG29_19650 [metN] + BZG29_19655 [metI] + BZG29_19660 [metQ]/BZG29_11590 [metQ] (relation type not given).
* Urea is linked to the complex of BZG29_19530 [urtE] + BZG29_19535 [urtD] + BZG29_19540 [urtC] + BZG29_19545 [urtB] + BZG29_19550 [urtA] (relation type not given).
* Sucrose/Maltose/alpha,alpha-Trehalose is linked to BZG29_12400 [msmX]/BZG29_18200 [msmX] (relation type not given).
* alpha,alpha-Trehalose/Maltose is linked to the complex of BZG29_10185 [malK] group (BZG29_07940 [malK], BZG29_10185 [malK], BZG29_11415 [malK], BZG29_07255 [malK]) + BZG29_18215 [thuG] + BZG29_18210 [thuF] + BZG29_18205 [thuE] (relation type not given).
* Cellobiose is linked to the complex of BZG29_12400 [msmX]/BZG29_18200 [msmX] + BZG29_07930 [cebG] + BZG29_07925 [cebF] + BZG29_07920 [cebE] (relation type not given).
* Chitobiose is linked to the complex of BZG29_07265 [chiG] + BZG29_07270 [chiF] + BZG29_07275 [chiE] (relation type not given).
* alpha-1,5-L-Arabinobiose/alpha-1,5-L-Arabinotriose/alpha-1,5-L-Arabinotetraose is linked to BZG29_12400 [msmX]/BZG29_18200 [msmX] (relation type not given).
* Chitobiose is linked to BZG29_12400 [msmX]/BZG29_18200 [msmX] (relation type not given).
* Phospholipid is linked to the complex of BZG29_00625 [mlaF]/BZG29_27520 [mlaF] + BZG29_00620 [mlaE]/BZG29_27515 [mlaE]/BZG29_20110 [mlaE] + BZG29_00605 [mlaC] + BZG29_00615 [mlaD]/BZG29_27525 [mlaD]/BZG29_20115 [mlaD] + BZG29_00600 [mlaB] (relation type not given).
* D-Glucose/D-Mannose is linked to the complex of BZG29_12400 [msmX]/BZG29_18200 [msmX] + BZG29_12395 [gtsC] + BZG29_12390 [gtsB] + BZG29_12385 [gtsA] (relation type not given).
* Adenosine/Inosine/Uridine is linked to the complex of BZG29_06930 [bmpA]/BZG29_06040 [bmpA] + BZG29_06025 [nupC]/BZG29_06925 [nupC] + BZG29_06915 [nupA]/BZG29_06035 [nupA] + BZG29_06920 [nupB]/BZG29_06030 [nupB] (relation type not given).
* D-Xylose is linked to the complex of BZG29_01675 [xylG] + BZG29_01680 [xylH] + BZG29_01670 [xylF] (relation type not given).
* AI-2/D-Ribose/D-Xylose is linked to the complex of BZG29_00375 [rbsA]/BZG29_02360 [rbsA]/BZG29_15880 [rbsA] + BZG29_00370 [rbsC]/BZG29_02365 [rbsC]/BZG29_15885 [rbsC] + BZG29_00380 [rbsB]/BZG29_02370 [rbsB]/BZG29_15875 [rbsB] (relation type not given).
* D-Galactofuranose is linked to the complex of BZG29_02275 [ytfQ] + BZG29_02280 [ytfR] + BZG29_02290 [ytfT]/BZG29_02285 [ytfT] (relation type not given).
* Glycerol is linked to the complex of BZG29_19390 [glpS] + BZG29_19375 [glpQ] + BZG29_19380 [glpP] + BZG29_19365 [glpV] + BZG29_19385 [glpT] (relation type not given).

[Genes]
* BZG29_12580: thiosulfate transporter subunit [K02048]
* BZG29_23350: sulfate transporter subunit [K23163]
* BZG29_23335: sulfate ABC transporter permease subunit CysT [K02046]
* BZG29_23330: sulfate ABC transporter permease subunit CysW [K02047]
* BZG29_23325: sulfate ABC transporter ATP-binding protein [K02045; EC 7.3.2.3]
* BZG29_10125: taurine ABC transporter substrate-binding protein [K15551]
* BZG29_10135: taurine ABC transporter permease [K15552]
* BZG29_10130: nitrate ABC transporter ATP-binding protein [K10831; EC 7.6.2.7]
* BZG29_16460: hypothetical protein [K15553]
* BZG29_16490: nitrate ABC transporter substrate-binding protein [K15553]
* BZG29_11605: sulfonate ABC transporter substrate-binding protein [K15553]
* BZG29_26470: nitrate ABC transporter substrate-binding protein [K15553]
* BZG29_16480: ABC transporter permease [K15554]
* BZG29_16485: ABC transporter permease [K15554]
* BZG29_11615: ABC transporter permease [K15554]
* BZG29_26460: ABC transporter permease [K15554]
* BZG29_16470: sulfonate ABC transporter ATP-binding protein [K15555; EC 7.6.2.14]
* ssuB (BZG29_11620): aliphatic sulfonate ABC transporter ATP-binding protein [K15555; EC 7.6.2.14]
* BZG29_26465: sulfonate ABC transporter ATP-binding protein [K15555; EC 7.6.2.14]
* BZG29_01215: molybdate ABC transporter substrate-binding protein [K02020]
* BZG29_01210: molybdenum ABC transporter permease subunit [K02018]
* BZG29_01205: ABC transporter ATP-binding protein [K02017; EC 7.3.2.5]
* BZG29_24770: iron ABC transporter substrate-binding protein [K02012]
* BZG29_21705: iron ABC transporter substrate-binding protein [K02012]
* BZG29_24765: iron ABC transporter permease [K02011]
* BZG29_21700: spermidine/putrescine ABC transporter permease [K02011]
* BZG29_24760: ABC transporter ATP-binding protein [K02010; EC 7.2.2.7]
* BZG29_21695: lipase [K02010; EC 7.2.2.7]
* BZG29_10720: spermidine/putrescine ABC transporter substrate-binding protein PotF [K11073]
* BZG29_26395: putrescine ABC transporter permease PotI [K11074]
* BZG29_26400: putrescine ABC transporter permease PotH [K11075]
* BZG29_26405: polyamine ABC transporter ATP-binding protein [K11076; EC 7.6.2.16]
* BZG29_06415: glycine betaine ABC transporter substrate-binding protein [K02002]
* BZG29_06410: proline/betaine ABC transporter permease ProW [K02001]
* BZG29_06405: glycine betaine/L-proline ABC transporter ATP-binding protein [K02000; EC 7.6.2.9]
* BZG29_25845: amino acid ABC transporter permease [K05845, K05846]
* BZG29_11410: maltose ABC transporter substrate-binding protein MalE [K10108]
* BZG29_11405: maltose ABC transporter permease MalF [K10109]
* malG (BZG29_11400): maltose transporter permease [K10110]
* BZG29_07940: sugar ABC transporter ATP-binding protein [K10111; EC 7.5.2.-]
* BZG29_10185: ABC transporter ATP-binding protein [K10111; EC 7.5.2.-]
* BZG29_11415: ABC transporter [K10111; EC 7.5.2.-]
* BZG29_07255: ABC transporter [K10111; EC 7.5.2.-]
* BZG29_12400: sugar ABC transporter ATP-binding protein [K10112; EC 7.5.2.-]
* BZG29_18200: sugar ABC transporter ATP-binding protein [K10112; EC 7.5.2.-]
* BZG29_10170: sugar ABC transporter substrate-binding protein [K10227]
* BZG29_10175: sugar ABC transporter permease [K10228]
* BZG29_10180: sugar ABC transporter permease [K10229]
* BZG29_18205: sugar ABC transporter substrate-binding protein [K10236]
* BZG29_18210: sugar ABC transporter permease [K10237]
* BZG29_18215: sugar ABC transporter permease [K10238]
* BZG29_07920: sugar ABC transporter substrate-binding protein [K10240]
* BZG29_07925: cytochrome C biogenesis protein [K10241]
* BZG29_07930: sugar ABC transporter permease [K10242]
* BZG29_07275: sugar ABC transporter substrate-binding protein [K17244]
* BZG29_07270: lactose ABC transporter permease [K17245]
* BZG29_07265: sugar ABC transporter permease [K17246]
* BZG29_01650: sugar ABC transporter substrate-binding protein [K10546]
* BZG29_01640: ABC transporter permease [K10547]
* BZG29_01645: ABC transporter ATP-binding protein [K10548; EC 7.5.2.-]
* BZG29_00605: hypothetical protein [K07323]
* BZG29_00615: outer membrane lipid asymmetry maintenance protein MlaD [K02067]
* BZG29_27525: MCE family protein [K02067]
* BZG29_20115: mammalian cell entry protein [K02067]
* BZG29_00620: ABC transporter permease [K02066]
* BZG29_27515: ABC transporter permease [K02066]
* BZG29_20110: ABC transporter permease [K02066]
* BZG29_00600: hypothetical protein [K07122]
* BZG29_00625: ABC transporter ATP-binding protein [K02065]
* BZG29_27520: ABC transporter ATP-binding protein [K02065]
* BZG29_06930: BMP family ABC transporter substrate-binding protein [K07335]
* BZG29_06040: BMP family ABC transporter substrate-binding protein [K07335]
* BZG29_06920: sugar ABC transporter permease [K23535]
* BZG29_06030: ABC transporter permease [K23535]
* BZG29_06025: ABC transporter permease [K23536]
* BZG29_06925: ABC transporter permease [K23536]
* BZG29_06915: ABC transporter [K23537]
* BZG29_06035: heme ABC transporter ATP-binding protein [K23537]
* BZG29_12385: sugar ABC transporter substrate-binding protein [K17315]
* BZG29_12390: ABC transporter permease [K17316]
* BZG29_12395: sugar ABC transporter permease [K17317]
* BZG29_00380: LacI family transcriptional regulator [K10439]
* BZG29_02370: ABC transporter substrate-binding protein [K10439]
* BZG29_15875: transcriptional regulator [K10439]
* BZG29_00370: ABC transporter permease [K10440]
* BZG29_02365: ABC transporter permease [K10440]
* BZG29_15885: ribose ABC transporter permease [K10440]
* BZG29_00375: sugar ABC transporter ATP-binding protein [K10441; EC 7.5.2.7]
* BZG29_02360: ABC transporter ATP-binding protein [K10441; EC 7.5.2.7]
* BZG29_15880: D-xylose ABC transporter ATP-binding protein [K10441; EC 7.5.2.7]
* BZG29_00355: D-ribose pyranase [K06726; EC 5.4.99.62]
* BZG29_02275: LacI family transcriptional regulator [K23508]
* BZG29_02290: sugar ABC transporter permease YjfF [K23509]
* BZG29_02285: sugar ABC transporter permease [K23509]
* BZG29_02280: sugar ABC transporter ATP-binding protein [K10820; EC 7.5.2.9]
* BZG29_01670: D-xylose ABC transporter substrate-binding protein [K10543]
* BZG29_01680: sugar ABC transporter permease [K10544]
* BZG29_01675: xylose ABC transporter ATP-binding protein [K10545; EC 7.5.2.10]
* BZG29_19365: ABC transporter substrate-binding protein [K17321]
* BZG29_19380: ABC transporter permease [K17322]
* BZG29_19375: sugar ABC transporter permease [K17323]
* BZG29_19390: ABC transporter [K17324]
* BZG29_19385: ABC transporter ATP-binding protein [K17325]
* BZG29_10735: phosphate ABC transporter substrate-binding protein PstS [K02040]
* BZG29_10740: phosphate ABC transporter permease subunit PstC [K02037]
* BZG29_10745: phosphate ABC transporter, permease protein PstA [K02038]
* BZG29_10750: phosphate ABC transporter ATP-binding protein [K02036; EC 7.3.2.1]
* BZG29_15630: putative selenate ABC transporter substrate-binding protein [K02044]
* BZG29_15640: ABC transporter permease [K02042]
* BZG29_15645: phosphonate ABC transporter, permease protein PhnE [K02042]
* BZG29_15635: phosphonate ABC transporter [K02041; EC 7.3.2.2]
* BZG29_27345: amino acid ABC transporter substrate-binding protein [K10001]
* BZG29_27335: amino acid ABC transporter permease [K10002]
* BZG29_27340: glutamate ABC transporter permease [K10003]
* artP (BZG29_27330): arginine transporter ATP-binding subunit [K10004; EC 7.4.2.1]
* BZG29_01500: ABC transporter permease [K01999]
* BZG29_01835: ABC transporter permease [K01999]
* BZG29_12330: ABC transporter permease [K01999]
* BZG29_25670: ABC transporter substrate-binding protein [K01999]
* BZG29_23595: branched chain amino acid ABC transporter substrate-binding protein [K01999]
* BZG29_17655: amino acid ABC transporter substrate-binding protein [K01999]
* BZG29_11835: branched-chain amino acid ABC transporter substrate-binding protein [K01999]
* BZG29_01505: branched-chain amino acid ABC transporter permease [K01997]
* BZG29_01845: branched-chain amino acid ABC transporter permease [K01997]
* BZG29_23400: branched-chain amino acid ABC transporter permease [K01997]
* BZG29_25665: branched-chain amino acid ABC transporter permease [K01997]
* BZG29_17650: branched-chain amino acid ABC transporter permease [K01997]
* BZG29_11830: branched-chain amino acid ABC transporter permease [K01997]
* BZG29_17645: ABC transporter [K01995, K01998]
* BZG29_01510: branched-chain amino acid ABC transporter permease [K01998]
* BZG29_01840: branched-chain amino acid ABC transporter permease [K01998]
* BZG29_23395: ABC transporter ATP-binding protein [K01998]
* BZG29_25660: branched-chain amino acid ABC transporter permease [K01998]
* BZG29_11825: branched-chain amino acid ABC transporter permease [K01998]
* BZG29_01490: ABC transporter ATP-binding protein [K01995]
* BZG29_01850: ABC transporter ATP-binding protein [K01995]
* BZG29_23390: ABC transporter ATP-binding protein [K01995]
* livG (BZG29_25655): high-affinity branched-chain amino acid ABC transporter ATP-binding protein LivG [K01995]
* BZG29_11820: ABC transporter ATP-binding protein [K01995]
* BZG29_01495: ABC transporter ATP-binding protein [K01996]
* BZG29_01830: ABC transporter ATP-binding protein [K01996]
* BZG29_23385: ABC transporter ATP-binding protein [K01996]
* BZG29_25650: ABC transporter ATP-binding protein [K01996]
* BZG29_17640: ABC transporter ATP-binding protein [K01996]
* livF (BZG29_11815): branched-chain amino acid ABC transporter ATP-binding protein [K01996]
* BZG29_19660: hypothetical protein [K02073]
* BZG29_11590: hypothetical protein [K02073]
* BZG29_19655: methionine ABC transporter ATP-binding protein [K02072]
* BZG29_19650: ABC transporter ATP-binding protein [K02071]
* BZG29_19550: urea ABC transporter substrate-binding protein [K11959]
* BZG29_19545: urea ABC transporter permease subunit UrtB [K11960]
* BZG29_19540: urea ABC transporter permease subunit UrtC [K11961]
* BZG29_19535: urea ABC transporter ATP-binding protein UrtD [K11962]
* BZG29_19530: urea ABC transporter ATP-binding subunit UrtE [K11963]
* BZG29_04900: ABC transporter [K09696]
* BZG29_04905: ABC transporter [K09697; EC 7.2.2.4]
* BZG29_17570: ABC transporter permease [K09808]
* BZG29_17575: ABC transporter permease [K09808]
* BZG29_17565: lipoprotein releasing system, ATP-binding protein [K09810; EC 7.6.2.-]
* BZG29_08415: LPS export ABC transporter permease LptF [K07091]
* BZG29_08420: LPS export ABC transporter permease LptG [K11720]
* BZG29_03630: LPS export ABC transporter ATP-binding protein [K06861; EC 7.5.2.5]
* BZG29_05510: permease [K09811]
* BZG29_05515: cell division ATP-binding protein FtsE [K09812]
* BZG29_03545: ABC transporter ATP-binding protein [K14698; EC 7.-.-.-]
* BZG29_03550: ABC transporter ATP-binding protein [K14699; EC 7.-.-.-]
* BZG29_09230: lipid A export permease/ATP-binding protein MsbA [K11085; EC 7.5.2.6]
* BZG29_24130: lipid A export permease/ATP-binding protein MsbA [K11085; EC 7.5.2.6]
* BZG29_23820: ABC transporter ATP-binding protein [K18889]
* BZG29_23825: ABC transporter ATP-binding protein [K18890]
* BZG29_14665: type I secretion system permease/ATPase [K11004]
* BZG29_27250: ABC transporter ATP-binding protein [K13409]
* BZG29_27350: metal ABC transporter permease [K24821]
* BZG29_10910: protease/lipase ABC transporter ATP-binding protein [K12541]
* BZG29_12125: ABC transporter ATP-binding protein [K16012]
* BZG29_12120: thiol reductant ABC exporter subunit CydD [K16013]
* BZG29_25205: macrolide ABC transporter permease/ATP-binding protein MacB [K05685; EC 7.6.2.-]
* BZG29_19820: hypothetical protein [K06160]

[Compounds on the reference map, across all species]
Orthophosphate; L-Glutamate; D-Glucose; Heme; Manganese; Glycine; Zinc cation; L-Alanine; L-Lysine; L-Aspartate; Glutathione; Sulfate; L-Arginine; L-Glutamine; L-Serine; Copper; L-Ornithine; L-Phenylalanine; Urea; Nitrite; Sucrose; sn-Glycerol 3-phosphate; D-Fructose; Oligopeptide; Dipeptide; Choline; Glycerol; Biotin; D-Ribose; L-Leucine; Putrescine; L-Histidine; myo-Inositol; N-Acetyl-D-glucosamine; L-Proline; L-Amino acid; D-Mannose; Cobalt ion; D-Xylose; L-Valine; Cellobiose; L-Threonine; Maltose; Adenosine; Lactose; Nitrate; Taurine; Riboflavin; L-Arabinose; HCO3-; Nickel; Inosine; Uridine; Spermidine; Thiosulfate; Deoxyguanosine; D-Galacturonate; Lipopolysaccharide; Thiamine; Xylitol; Guanosine; Mannitol; L-Isoleucine; 5-Aminolevulinate; Pectate; Cytidine; Carnitine; L-Cystine; Raffinose; Erythritol; Deoxyuridine; Deoxyadenosine; Betaine; D-Sorbitol; D-Methionine; Phospholipid; Deoxycytidine; Choline sulfate; Cyclomaltodextrin; alpha,alpha-Trehalose; Orthophosphoric monoester; Hydroxyproline; Inositol 1-phosphate; 4-Trimethylammoniobutanoate; 4-Amino-5-hydroxymethyl-2-methylpyrimidine; Sodium cation; Cyanate; D-Allose; Phthalate; Xylobiose; Bacitracin; Chitobiose; Nopaline; D-Rhamnose; Xanthosine; Lipoprotein; Maltotriose; Maltodextrin; Oleandomycin; Isomaltotriose; Digalacturonate; 2-Aminoethylphosphonate; Galactose oligosaccharide; Methyl beta-D-galactoside; (E)-4-(Trimethylammonio)but-2-enoate; Octopine; Ciprofloxacin; Melibiose; Deoxyinosine; Vitamin B12; Fe(III)hydroxamate; Fe(III)dicitrate; Fe-enterobactin; Molybdate; Norfloxacin; Capsular polysaccharide; Lipo-oligosaccharide; Teichoic acid; Hemine; Sparfloxacin; Moxifloxacin; Polymyxin B; Colistin sulfate; Fe2+; Fe3+; Alkanesulfonate; Coelichelin; AI-2; Mannopine; Nickel(2+); N-Formyl-4-amino-5-aminomethyl-2-methylpyrimidine; alpha-1,5-L-Arabinobiose; alpha-1,5-L-Arabinotriose; alpha-1,5-L-Arabinotetraose; Aldotetraouronic acid; Tungstate; D-Galactofuranose; S-Methyl-L-cysteine; Maltotetraose
